One subsystem of iCN718 strain model 470.3352, a genome-scale metabolic model of Acinetobacter baumannii strain 470.3352: 9 reactions and 7 genes.

1. Glutamine-fructose-6-phosphate transaminase, EC 2.6.1.16
   D-Fructose 6-phosphate + L-Glutamine -> D-Glucosamine 6-phosphate + L-Glutamate  (cytosol)
   Genes: ABAYE0089

2. Phosphoglucosamine mutase, EC 5.4.2.10
   D-Glucosamine 1-phosphate <-> D-Glucosamine 6-phosphate  (cytosol)
   Genes: ABAYE0167

3. Glucosamine-1-phosphate N-acetyltransferase, EC 2.3.1.157, 2.3.1.4
   Acetyl-CoA + D-Glucosamine 1-phosphate -> N-Acetyl-D-glucosamine 1-phosphate + Coenzyme A + H+  (cytosol)
   Genes: ABAYE0090

4. UDP-N-acetylglucosamine diphosphorylase, EC 2.7.7.23
   N-Acetyl-D-glucosamine 1-phosphate + H+ + UTP C9H11N2O15P3 <-> Diphosphate + UDP-N-acetyl-D-glucosamine  (cytosol)
   Genes: ABAYE0090

5. UDP-N-acetyl-D-glucosamine 2-epimerase (Hydrolysis), EC 3.2.1.183, 5.1.3.14, 5.1.3.7
   H2O + UDP-N-acetyl-D-glucosamine <-> N-Acetyl-D-mannosamine + H+ + UDP C9H11N2O12P2  (cytosol)
   Genes: ABAYE0969

6. UDP-N-acetylglucosamine 2-epimerase, EC 5.1.3.14
   UDP-N-acetyl-D-glucosamine <-> UDP-N-acetyl-D-mannosamine  (cytosol)
   Genes: ABAYE0969

7. UDP-N-acetylglucosamine 1-carboxyvinyltransferase, EC 2.5.1.7
   Phosphoenolpyruvate + UDP-N-acetyl-D-glucosamine -> Phosphate + UDP-N-acetyl-3-O-(1-carboxyvinyl)-D-glucosamine  (cytosol)
   Genes: ABAYE3133

8. UDP-N-acetylenolpyruvoylglucosamine reductase, EC 1.3.1.98
   H+ + Nicotinamide adenine dinucleotide phosphate - reduced + UDP-N-acetyl-3-O-(1-carboxyvinyl)-D-glucosamine -> Nicotinamide adenine dinucleotide phosphate + UDP-N-acetylmuramate  (cytosol)
   Genes: ABAYE1526

9. Beta-N-acetylhexosaminidase, cytosol, EC 3.2.1.52
   N,N'-diacetylchitobiose + H2O -> 2 N-Acetyl-D-glucosamine  (cytosol)
   Genes: ABAYE3272

Genes: ABAYE0089, ABAYE0167, ABAYE0090, ABAYE0969, ABAYE3133, ABAYE1526, ABAYE3272

Subsystem: Aminosugars metabolism